Transport reactions in Homo sapiens (part 12 of 21)
Subsystem of blankName (saracardoso/Metabolic_Models), a genome-scale metabolic model of Homo sapiens. It holds 4034 reactions and 586 genes.

- CoA [cytosol] => CoA [peroxisome]. MAR04915, no gene assigned. PMID 14598172. Closed in the default model.
- CO2 [cytosol] <=> CO2 [peroxisome]. MAR04924, no gene assigned. PMID 3888072, 911815.
- formyl-CoA [cytosol] <=> formyl-CoA [peroxisome]. MAR04945, no gene assigned. PMID 11300510, 16171773, 18288723, 3768436, 911815.
- H+ [cytosol] + Pi [cytosol] => H+ [peroxisome] + Pi [peroxisome]. MAR05344, no gene assigned. PMID 8691743. Closed in the default model.
- PPi [cytosol] <=> PPi [peroxisome]. MAR05346, no gene assigned. PMID 3031070, 6253473.
- propanoyl-CoA [cytosol] => propanoyl-CoA [peroxisome]. MAR05362, no gene assigned. Closed in the default model.
- Na+ [cytosol] => Na+ [peroxisome]. MAR05453, no gene assigned. Closed in the default model.
- acylglycerone-phosphate [cytosol] <=> acylglycerone-phosphate [peroxisome]. MAR07590, no gene assigned.
- alkyl-glycerone-3-phosphate [cytosol] <=> alkyl-glycerone-3-phosphate [peroxisome]. MAR07596, no gene assigned.
- glyoxalate [cytosol] => glyoxalate [peroxisome]. MAR07707, no gene assigned. Closed in the default model.
- NAD+ [peroxisome] => NAD+ [cytosol]. MAR07771, no gene assigned. Closed in the default model.
- NADH [cytosol] => NADH [peroxisome]. MAR07775, no gene assigned. Closed in the default model.
- NADP+ [peroxisome] => NADP+ [cytosol]. MAR07777, no gene assigned.
- NADPH [cytosol] => NADPH [peroxisome]. MAR07779, no gene assigned.
- ADP [cytosol] => ADP [peroxisome]. MAR07782, no gene assigned. Closed in the default model.
- AMP [cytosol] => AMP [peroxisome]. MAR07783, no gene assigned. Closed in the default model.
- ATP [cytosol] => ATP [peroxisome]. MAR07785, no gene assigned. Closed in the default model.
- FADH2 [cytosol] => FADH2 [peroxisome]. MAR07788, no gene assigned. Closed in the default model.
- FAD [cytosol] => FAD [peroxisome]. MAR07790, no gene assigned. Closed in the default model.
- 1-piperideine-6-carboxylate [cytosol] => 1-piperideine-6-carboxylate [peroxisome]. MAR08020, no gene assigned. Closed in the default model.
- acetaldehyde [cytosol] <=> acetaldehyde [peroxisome]. MAR08359, no gene assigned.
- O2- [cytosol] <=> O2- [peroxisome]. MAR08414, no gene assigned.
- hypoxanthine [cytosol] => hypoxanthine [peroxisome]. MAR08754, no gene assigned. Closed in the default model.
- ethanol [cytosol] <=> ethanol [peroxisome]. MAR08756, no gene assigned.
- urate [peroxisome] => urate [cytosol]. MAR08860, no gene assigned. Closed in the default model.
- NH3 [cytosol] <=> NH3 [peroxisome]. MAR08926, no gene assigned.
- D-arginine [cytosol] <=> D-arginine [peroxisome]. MAR09181, no gene assigned.
- acetate [peroxisome] => acetate [cytosol]. MAR09679, no gene assigned. Closed in the default model.
- OAA [peroxisome] <=> OAA [cytosol]. MAR09680, no gene assigned.
- H+ [cytosol] + OAA [cytosol] => H+ [extracellular] + OAA [extracellular]. Transport of Oxaloacetate, Proton Symport, no gene assigned. PMID 10722937. Closed in the default model.
- acetyl-CoA [cytosol] <=> acetyl-CoA [nucleus]. MAR01090, no gene assigned.
- H+ [cytosol] => H+ [nucleus]. MAR01095, no gene assigned. Closed in the default model.
- deamido-NAD [cytosol] <=> deamido-NAD [nucleus]. MAR04274, no gene assigned.
- NH3 [cytosol] <=> NH3 [nucleus]. MAR04277, no gene assigned.
- CMP-N-acetylneuraminate [cytosol] <=> CMP-N-acetylneuraminate [nucleus]. MAR04535, encoded by SLC35A1.
- H2O [cytosol] <=> H2O [nucleus]. MAR04893, no gene assigned.
- O2 [cytosol] <=> O2 [nucleus]. MAR04904, no gene assigned.
- CoA [cytosol] <=> CoA [nucleus]. MAR04916, no gene assigned. PMID 14598172.
- PPi [cytosol] <=> PPi [nucleus]. MAR05422, no gene assigned.
- CTP [cytosol] <=> CTP [nucleus]. MAR05423, no gene assigned.
- thioredoxin [cytosol] <=> thioredoxin [nucleus]. MAR06617, no gene assigned.
- oxidized thioredoxin [cytosol] <=> oxidized thioredoxin [nucleus]. MAR06619, no gene assigned.
- 5-pp-inspP5 [cytosol] => 5-pp-inspP5 [nucleus]. MAR07653, no gene assigned. Closed in the default model.
- biocytin [cytosol] <=> biocytin [nucleus]. MAR07664, no gene assigned.
- AMP [cytosol] <=> AMP [nucleus]. MAR07712, no gene assigned.
- H2O2 [cytosol] <=> H2O2 [nucleus]. MAR07763, no gene assigned.
- Pi [cytosol] <=> Pi [nucleus]. MAR07764, no gene assigned.
- SAM [cytosol] <=> SAM [nucleus]. MAR07765, no gene assigned.
- SAH [cytosol] <=> SAH [nucleus]. MAR07767, no gene assigned.
- NAD+ [cytosol] <=> NAD+ [nucleus]. MAR07773, no gene assigned.
- ATP [cytosol] <=> ATP [nucleus]. MAR07786, no gene assigned.
- GTP [cytosol] <=> GTP [nucleus]. MAR07792, no gene assigned.
- ITP [cytosol] <=> ITP [nucleus]. MAR07795, no gene assigned.
- UTP [cytosol] <=> UTP [nucleus]. MAR07796, encoded by (NUP160 and NUP133 and NUP37 and NUP98 and NUP107 and NUP43 and NUP85) or NUP50 or NUP188 or NUP93 or NUP88 or NUP155 or NUP153 or NUP214 or NUP210 or NUP42 or NUP54 or NUP58 or NUP210L or RANBP2 or NUP205 or NUP35 or NUP62CL or NUP62 or LENG9.
- dITP [cytosol] <=> dITP [nucleus]. MAR07855, no gene assigned.
- dTTP [cytosol] => dTTP [nucleus]. MAR07857, no gene assigned. Closed in the default model.
- dCTP [cytosol] <=> dCTP [nucleus]. MAR07860, no gene assigned.
- dIDP [cytosol] <=> dIDP [nucleus]. MAR07877, no gene assigned.
- [protein]-L-lysine [cytosol] => [protein]-L-lysine [nucleus]. MAR08024, no gene assigned. Closed in the default model.
- [protein]-N6,N6,N6-trimethyl-L-lysine [nucleus] => [protein]-N6,N6,N6-trimethyl-L-lysine [endoplasmic reticulum]. MAR08028, no gene assigned.
- cGMP [cytosol] => cGMP [nucleus]. MAR08082, no gene assigned. Closed in the default model.
- O2- [cytosol] <=> O2- [nucleus]. MAR08412, no gene assigned.
- DNA [cytosol] <=> DNA [nucleus]. MAR08639, encoded by NUP160 and TPR and NDC1 and NUP133 and NUP37 and SEH1L and NUP50 and AAAS and NUP188 and RAE1 and NUP93 and NUP88 and NUP98 and NUP107 and NUP155 and GLE1 and NUP43 and NUP153 and NUP85 and NUP214 and NUP210 and NUP42 and NUP54 and NUP58 and RANBP2 and AHCTF1 and NUP205 and SEC13 and DDX19B and NUP35 and POM121 and NUP62.
- nicotinamide D-ribonucleotide [cytosol] => nicotinamide D-ribonucleotide [nucleus]. MAR08789, no gene assigned. Closed in the default model.
- phosphatidylinositol-4,5-bisphosphate [cytosol] => phosphatidylinositol-4,5-bisphosphate [nucleus]. MAR08837, no gene assigned. Closed in the default model.
- 1-phosphatidyl-1D-myo-inositol-4-phosphate [cytosol] <=> 1-phosphatidyl-1D-myo-inositol-4-phosphate [nucleus]. MAR08838, no gene assigned.
- 1D-myo-inositol-1,3,4,5,6-pentakisphosphate [cytosol] => 1D-myo-inositol-1,3,4,5,6-pentakisphosphate [nucleus]. MAR08839, no gene assigned. Closed in the default model.
- 1D-myo-inositol-1,3,4,6-tetrakisphosphate [cytosol] => 1D-myo-inositol-1,3,4,6-tetrakisphosphate [nucleus]. MAR08840, no gene assigned. Closed in the default model.
- 1D-myo-inositol-1,4-bisphosphate [cytosol] <=> 1D-myo-inositol-1,4-bisphosphate [nucleus]. MAR08841, no gene assigned.
- inositol-1-phosphate [cytosol] <=> inositol-1-phosphate [nucleus]. MAR08842, no gene assigned.
- myo-inositol-hexakisphosphate [cytosol] => myo-inositol-hexakisphosphate [nucleus]. MAR08843, no gene assigned. Closed in the default model.
- 1D-myo-inositol-bisdiphosphate-tetrakisphosphate [cytosol] => 1D-myo-inositol-bisdiphosphate-tetrakisphosphate [nucleus]. MAR08844, no gene assigned. Closed in the default model.
- triphosphate [cytosol] <=> triphosphate [nucleus]. MAR08845, no gene assigned.
- IDP [cytosol] <=> IDP [nucleus]. MAR08909, no gene assigned.
- tetrahydrobiopterin [nucleus] <=> tetrahydrobiopterin [cytosol]. MAR09673, no gene assigned.
- tetrahydrobiopterin [cytosol] <=> tetrahydrobiopterin [extracellular]. Transport of 5,6,7,8-Tetrahydrobiopterin, no gene assigned. PMID 24870542.
- 1,2-diacylglycerol-LD-TAG pool [nucleus] => 1,2-diacylglycerol-LD-TAG pool [cytosol]. MAR09674, no gene assigned.
- 1,2-diacylglycerol-LD-TAG pool [extracellular] <=> 1,2-diacylglycerol-LD-TAG pool [cytosol]. Diacylglycerol Transport (EC 2.7.1.107), no gene assigned.
- D-galactosyl-N-acylsphingosine [cytosol] <=> D-galactosyl-N-acylsphingosine [lysosome]. MAR00791, no gene assigned.
- SM pool [cytosol] <=> SM pool [lysosome]. MAR00796, no gene assigned.
- SM pool [lysosome] => SM pool [endoplasmic reticulum]. MAR05249, no gene assigned. Closed in the default model.
- sphingosine [cytosol] <=> sphingosine [lysosome]. MAR00798, no gene assigned.
- globotriaosylceramide [cytosol] => globotriaosylceramide [lysosome]. MAR00802, no gene assigned. Closed in the default model.
- GM1 [cytosol] => GM1 [lysosome]. MAR00831, no gene assigned. Closed in the default model.
- psychosine [cytosol] <=> psychosine [lysosome]. MAR00913, no gene assigned.
- PAPS [cytosol] => PAPS [lysosome]. MAR00929, no gene assigned. Closed in the default model.
- 4-hydroxy-17beta-estradiol [cytosol] <=> 4-hydroxy-17beta-estradiol [lysosome]. MAR02087, no gene assigned.
- 17beta-estradiol-3,4-semiquinone [cytosol] <=> 17beta-estradiol-3,4-semiquinone [lysosome]. MAR02090, no gene assigned.
- 17beta-estradiol-2,3-semiquinone [cytosol] <=> 17beta-estradiol-2,3-semiquinone [lysosome]. MAR02101, no gene assigned.
- chitobiose [extracellular] => chitobiose [lysosome]. MAR03987, no gene assigned. PMID 17267599.
- H2O [cytosol] => H2O [lysosome]. MAR04887, no gene assigned. PMID 3888072, 4684694.
- ADP [lysosome] + ATP [cytosol] => ADP [cytosol] + ATP [lysosome]. MAR04907, encoded by NME1-NME2 or NME3 or NME4 or NME5 or NME7 or AK9 or NME6 or NME1 or NME2. PMID 1459, 18406340, 8132483, 14598172.
- N-acetylglucosamine [lysosome] => N-acetylglucosamine [cytosol]. MAR04962, no gene assigned. PMID 3988731, 6706970, 7050120.
- N-acetylglucosamine [cytosol] => N-acetylglucosamine [endoplasmic reticulum]. MAR04960, no gene assigned. PMID 3988731, 6706970, 7050120. Closed in the default model.
- Pi [lysosome] => Pi [cytosol]. MAR05047, encoded by SLC25A19. PMID 8691743.
- arginine [lysosome] => arginine [cytosol]. MAR05048, encoded by SLC36A1. PMID 17466261, 7718542, 10049700, 10072483, 10391915, 10574970, 11004451, 11311135, 11389679, 11557028, 11564694, 11742812, 11827462, 12117417, 12824232, 14574404, 14770310, 7690540, 9751058, 9759917, 12883891, 16288981, 1904693, 4424190, 6432599, 9868191, 15465786, 16082501.
- asparagine [lysosome] => asparagine [cytosol]. MAR05049, encoded by SLC36A1. PMID 11452978.
- aspartate [lysosome] => aspartate [cytosol]. MAR05050, encoded by SLC36A1.
- cysteine [lysosome] => cysteine [cytosol]. MAR05051, encoded by SLC36A1. PMID 911815.
- glutamine [lysosome] => glutamine [cytosol]. MAR05052, encoded by SLC36A1. PMID 11311135, 11742806, 15280038, 16785209, 9829974.
- glycine [lysosome] => glycine [cytosol]. MAR05053, encoded by SLC36A1. PMID 16171773, 911815. Closed in the default model.
- histidine [lysosome] => histidine [cytosol]. MAR05054, encoded by SLC36A1. PMID 14770310, 11004451, 15465786, 16082501, 17466261, 7718542, 10049700, 10072483, 10391915, 10574970, 11311135, 11389679, 11557028, 11564694, 11742812, 11827462, 12117417, 12824232, 14574404, 7690540, 9751058, 9759917, 12883891, 16288981, 1904693, 4424190, 6432599, 9868191. Closed in the default model.
- leucine [lysosome] => leucine [cytosol]. MAR05055, encoded by SLC36A1. PMID 911815, 12930836, 16288981.
- lysine [lysosome] => lysine [cytosol]. MAR05056, encoded by SLC36A1. PMID 17466261, 7718542, 10049700, 10072483, 10391915, 10574970, 11004451, 11311135, 11389679, 11557028, 11564694, 11742812, 11827462, 12117417, 12824232, 14574404, 14770310, 7690540, 9751058, 9759917, 12883891, 16288981, 1904693, 4424190, 6432599, 9868191, 15465786, 16082501.
- methionine [lysosome] => methionine [cytosol]. MAR05057, encoded by SLC36A1. PMID 12930836, 16288981, 911815, 10049700, 10574970, 11389679, 11557028, 11564694, 12824232, 14574404.
- phenylalanine [lysosome] => phenylalanine [cytosol]. MAR05058, encoded by SLC36A1. PMID 10049700, 10574970, 11389679, 11557028, 11564694, 12824232, 14574404.
- proline [lysosome] => proline [cytosol]. MAR05059, encoded by SLC36A1. PMID 11004451, 911815. Closed in the default model.
- serine [lysosome] => serine [cytosol]. MAR05060, encoded by SLC36A1. PMID 11004451, 911815.
- tryptophan [lysosome] => tryptophan [cytosol]. MAR05061, encoded by SLC36A1.
- tyrosine [lysosome] => tyrosine [cytosol]. MAR05062, encoded by OCA2 or SLC36A1. PMID 12930836, 16288981, 911815, 10049700, 10574970, 11389679, 11557028, 11564694, 12824232, 14574404.
- valine [lysosome] => valine [cytosol]. MAR05063, encoded by SLC36A1.
- alanine [lysosome] => alanine [cytosol]. MAR05064, encoded by SLC36A1. PMID 4684694, 911815. Closed in the default model.
- isoleucine [lysosome] => isoleucine [cytosol]. MAR05065, encoded by SLC36A1. PMID 11004451, 11078698, 11311135, 11742806, 16785209, 911815.
- threonine [lysosome] => threonine [cytosol]. MAR05066, encoded by SLC36A1. PMID 911815.
- glutamate [lysosome] => glutamate [cytosol]. MAR05067, encoded by SLC36A1.
- GM2A [cytosol] => GM2A [lysosome]. MAR05226, no gene assigned. Closed in the default model.
- apocytochrome-C [cytosol] => apocytochrome-C [lysosome]. MAR05228, no gene assigned. Closed in the default model.
- LPL [cytosol] => LPL [lysosome]. MAR05230, no gene assigned. Closed in the default model.
- [protein]-L-serine [cytosol] => [protein]-L-serine [lysosome]. MAR07199, no gene assigned. Closed in the default model.
- [protein]-L-serine [lysosome] <=> [protein]-L-serine [endoplasmic reticulum]. MAR07198, no gene assigned.
- [protein]-L-serine [Golgi apparatus] <=> [protein]-L-serine [lysosome]. MAR07432, no gene assigned.
- D-xylose [lysosome] => D-xylose [cytosol]. MAR07252, no gene assigned.
- D-xylose [cytosol] <=> D-xylose [extracellular]. MAR08867, encoded by SLC2A3.
- [protein]-L-asparagine [cytosol] <=> [protein]-L-asparagine [lysosome]. MAR07283, no gene assigned.
- [protein]-L-asparagine [lysosome] <=> [protein]-L-asparagine [endoplasmic reticulum]. MAR07284, no gene assigned.
- mannose [lysosome] => mannose [cytosol]. MAR07430, no gene assigned.
- mannose [cytosol] <=> mannose [extracellular]. MAR04973, encoded by SLC2A3 or SLC2A1 or SLC2A2. PMID 12750891.
- mannose [extracellular] + Na+ [extracellular] => mannose [cytosol] + Na+ [cytosol]. MAR04975, encoded by SLC5A9. Closed in the default model.
- UDP-N-acetyl-D-galactosamine [cytosol] <=> UDP-N-acetyl-D-galactosamine [lysosome]. MAR07470, no gene assigned.
- AMP [cytosol] <=> AMP [lysosome]. MAR07711, no gene assigned.
- CMP [cytosol] <=> CMP [lysosome]. MAR07720, no gene assigned.
- dTMP [cytosol] <=> dTMP [lysosome]. MAR07724, no gene assigned.
- CoA [cytosol] <=> CoA [lysosome]. MAR07730, no gene assigned.
- dephospho-CoA [cytosol] <=> dephospho-CoA [lysosome]. MAR07732, no gene assigned.
- H2O2 [cytosol] => H2O2 [lysosome]. MAR07762, no gene assigned. Closed in the default model.
- ATP [cytosol] + 3 H+ [cytosol] + H2O [cytosol] => ADP [cytosol] + 4 H+ [lysosome] + Pi [cytosol]. MAR07799, encoded by ATP6V0A1 or ATP6V1H or ATP6AP1 or ATP6V0A4 or TCIRG1 or ATP6V0B or ATP6V0D2 or ATP6V0D1 or ATP6V0A2 or ATP6V0C. Closed in the default model.
- de-Fuc form of PA6 [extracellular] => de-Fuc form of PA6 [lysosome]. MAR07907, no gene assigned. Closed in the default model.
- 10-formyl-THF [cytosol] <=> 10-formyl-THF [lysosome]. MAR07927, no gene assigned.
- pentaglutamyl-folate(DHF) [cytosol] => pentaglutamyl-folate(DHF) [lysosome]. MAR08118, no gene assigned. Closed in the default model.
- dihydrofolate [cytosol] <=> dihydrofolate [lysosome]. MAR08131, no gene assigned.
- beta-GalNAc-globoside [cytosol] => beta-GalNAc-globoside [lysosome]. MAR08196, no gene assigned. Closed in the default model.
- alpha-GalNAc-globoside [cytosol] <=> alpha-GalNAc-globoside [lysosome]. MAR08200, no gene assigned.
- globoside [cytosol] => globoside [lysosome]. MAR08203, no gene assigned. Closed in the default model.
- sulfatide galactocerebroside [cytosol] <=> sulfatide galactocerebroside [lysosome]. MAR08208, no gene assigned.
- digalactosylceramide [cytosol] => digalactosylceramide [lysosome]. MAR08216, no gene assigned. Closed in the default model.
- N-acetylgalactosamine [lysosome] => N-acetylgalactosamine [cytosol]. MAR08370, no gene assigned.
- N-acetylgalactosamine [cytosol] => N-acetylgalactosamine [Golgi apparatus]. MAR08193, no gene assigned. Closed in the default model.
- N-acetylgalactosamine [cytosol] => N-acetylgalactosamine [extracellular]. N-Acetylgalactosamine Export, no gene assigned. PMID 25901891. Closed in the default model.
- maltose [cytosol] => maltose [lysosome]. MAR08588, no gene assigned. Closed in the default model.
- maltotriose [cytosol] <=> maltotriose [lysosome]. MAR08590, no gene assigned.
- methanol [cytosol] => methanol [lysosome]. MAR08753, no gene assigned. Closed in the default model.
- galactose [lysosome] => galactose [cytosol]. MAR08765, no gene assigned.
- galactose [cytosol] => galactose [extracellular]. MAR04858, encoded by SLC2A3 or SLC2A1 or SLC2A8 or SLC2A2 or SLC2A10. PMID 11780753, 11882499, 12750891, 16669350, 1701966, 3399500. Closed in the default model.
- galactose [extracellular] + Na+ [extracellular] => galactose [cytosol] + Na+ [cytosol]. MAR08876, encoded by SLC5A9. Closed in the default model.
- galactose [extracellular] + 2 Na+ [extracellular] => galactose [cytosol] + 2 Na+ [cytosol]. MAR08877, encoded by SLC5A1. Closed in the default model.
- ATP [cytosol] + galactose [extracellular] + H2O [cytosol] + 2 Na+ [extracellular] => ADP [cytosol] + galactose [cytosol] + H+ [cytosol] + 2 Na+ [cytosol] + Pi [cytosol]. Transport of D-Galactose from Extracellular Space to Cytosol of Mucosal Cells in Small Intestine, encoded by SLC5A1. PMID 20522896, 14642859. Closed in the default model.
- galactose [extracellular] + 2 H+ [extracellular] => galactose [cytosol] + 2 H+ [cytosol]. D-Galactose Transport via Proton Symport (EC 2.4.1.92), encoded by SLC5A1. PMID 11024018, 11034615, 12748858, 2490366, 8063771. Closed in the default model.
- UDP [cytosol] <=> UDP [lysosome]. MAR08858, no gene assigned.
- 6-deoxy-L-galactose [lysosome] => 6-deoxy-L-galactose [cytosol]. MAR08875, no gene assigned.
- glucose [lysosome] => glucose [cytosol]. MAR08885, no gene assigned.
- glucose [cytosol] => glucose [extracellular]. MAR05029, encoded by SLC2A3 or SLC2A9 or SLC2A1 or SLC2A11 or SLC2A8 or SLC5A2 or SLC2A5 or SLC2A12 or SLC2A6 or SLC2A2 or SLC2A14 or SLC2A4 or SLC2A7 or SLC2A10. PMID 11780753, 11780754, 11882499, 16314530, 16669350, 9770484. Closed in the default model.
- glucose [extracellular] + Na+ [extracellular] => glucose [cytosol] + Na+ [cytosol]. MAR05450, encoded by SLC5A9 or SLC5A2 or SLC5A12 or SLC5A10 or SLC5A11. PMID 12748858. Closed in the default model.
- glucose [cytosol] <=> glucose [Golgi apparatus]. MAR07675, encoded by SLC2A1.
- glucose [cytosol] <=> glucose [endoplasmic reticulum]. MAR05027, encoded by SLC2A1. PMID 11780753, 11780754, 11882499, 16314530, 16669350, 9770484.
- glucose [endoplasmic reticulum] => glucose [extracellular]. Glucose Transport via Membrane Vesicle (EC 3.2.1.31), no gene assigned. PMID 11882499. Closed in the default model.
- glucose [extracellular] + 2 Na+ [extracellular] => glucose [cytosol] + 2 Na+ [cytosol]. MAR08884, encoded by SLC5A1. Closed in the default model.
- glucose [extracellular] + 2 H+ [extracellular] <=> glucose [cytosol] + 2 H+ [cytosol]. Transport of D-Glucose  via Proton Symport (EC 3.2.1.50), encoded by SLC5A1. PMID 11024018, 11034615, 12748858, 2490366, 8063771.
- ATP [cytosol] + glucose [extracellular] + H2O [cytosol] + 2 Na+ [extracellular] => ADP [cytosol] + glucose [cytosol] + H+ [cytosol] + 2 Na+ [cytosol] + Pi [cytosol]. Transport of D-Glucose from Extracellular Space to Cytosol of Mucosal Cells in Small Intestine, encoded by SLC5A1. PMID 20522896, 14642859. Closed in the default model.
- H+ [cytosol] + L-iduronic acid [cytosol] <=> H+ [lysosome] + L-iduronic acid [lysosome]. MAR08908, encoded by SLC17A5.
- fatty acid pool [lysosome] => fatty acid pool [cytosol]. MAR09672, no gene assigned.
- fatty acid pool [cytosol] => fatty acid pool [extracellular]. MAR08720, no gene assigned. Closed in the default model.
- fatty acid pool [cytosol] <=> fatty acid pool [peroxisome]. fatty acid pool transport (Cytosol to Peroxisome), no gene assigned.
- CDP-diacylglycerol-LD-PI pool [lysosome] => CDP-diacylglycerol-LD-PI pool [endoplasmic reticulum]. MAR00612, no gene assigned.
- N-acetylglucosamine [lysosome] => N-acetylglucosamine [endoplasmic reticulum]. MAR04961, no gene assigned. PMID 3988731, 6706970, 7050120. Closed in the default model.
- PI pool [lysosome] => PI pool [endoplasmic reticulum]. MAR05250, no gene assigned. Closed in the default model.
- PC-LD pool [lysosome] => PC-LD pool [endoplasmic reticulum]. MAR05251, no gene assigned.
- PC-LD pool [cytosol] <=> PC-LD pool [endoplasmic reticulum]. MAR00461, encoded by PCTP.
- PE-LD pool [lysosome] => PE-LD pool [endoplasmic reticulum]. MAR05252, no gene assigned.
- 2 PE-LD pool [cytosol] <=> 2 PE-LD pool [endoplasmic reticulum]. Transport of Lysophosphatidylethanolamine, encoded by FABP1. PMID 9555061, 18511927, 9054409, 9082452, 19019918.
- PS-LD pool [lysosome] => PS-LD pool [endoplasmic reticulum]. MAR05253, no gene assigned. Closed in the default model.
- 2-lysolecithin pool [lysosome] => 2-lysolecithin pool [endoplasmic reticulum]. MAR05255, no gene assigned.
- 2-lysolecithin pool [cytosol] <=> 2-lysolecithin pool [endoplasmic reticulum]. MAR00462, no gene assigned.
- (10Z)-heptadecenoic acid [lysosome] => (10Z)-heptadecenoic acid [cytosol]. MAR09738, no gene assigned.
- (11Z,14Z)-eicosadienoic acid [lysosome] => (11Z,14Z)-eicosadienoic acid [cytosol]. MAR09739, no gene assigned.
- (11Z,14Z,17Z)-eicosatrienoic acid [lysosome] => (11Z,14Z,17Z)-eicosatrienoic acid [cytosol]. MAR09740, no gene assigned.
- (13Z)-eicosenoic acid [lysosome] => (13Z)-eicosenoic acid [cytosol]. MAR09741, no gene assigned.
- (13Z)-octadecenoic acid [lysosome] => (13Z)-octadecenoic acid [cytosol]. MAR09742, no gene assigned.
- (13Z,16Z)-docosadienoic acid [lysosome] => (13Z,16Z)-docosadienoic acid [cytosol]. MAR09743, no gene assigned.
- (4Z,7Z,10Z,13Z,16Z)-DPA [lysosome] => (4Z,7Z,10Z,13Z,16Z)-DPA [cytosol]. MAR09744, no gene assigned.
- (6Z,9Z)-octadecadienoic acid [lysosome] => (6Z,9Z)-octadecadienoic acid [cytosol]. MAR09745, no gene assigned.
- (6Z,9Z,12Z,15Z,18Z)-TPA [lysosome] => (6Z,9Z,12Z,15Z,18Z)-TPA [cytosol]. MAR09746, no gene assigned.
- (6Z,9Z,12Z,15Z,18Z,21Z)-THA [lysosome] => (6Z,9Z,12Z,15Z,18Z,21Z)-THA [cytosol]. MAR09747, no gene assigned.
- (7Z)-octadecenoic acid [lysosome] => (7Z)-octadecenoic acid [cytosol]. MAR09748, no gene assigned.
- (7Z)-tetradecenoic acid [lysosome] => (7Z)-tetradecenoic acid [cytosol]. MAR09749, no gene assigned.
- (9E)-tetradecenoic acid [lysosome] => (9E)-tetradecenoic acid [cytosol]. MAR09750, no gene assigned.
- (9Z,12Z,15Z,18Z)-TTA [lysosome] => (9Z,12Z,15Z,18Z)-TTA [cytosol]. MAR09751, no gene assigned.
- (9Z,12Z,15Z,18Z,21Z)-TPA [lysosome] => (9Z,12Z,15Z,18Z,21Z)-TPA [cytosol]. MAR09752, no gene assigned.
- 10,13,16,19-docosatetraenoic acid [lysosome] => 10,13,16,19-docosatetraenoic acid [cytosol]. MAR09753, no gene assigned.
- 10,13,16-docosatriynoic acid [lysosome] => 10,13,16-docosatriynoic acid [cytosol]. MAR09754, no gene assigned.
- 12,15,18,21-tetracosatetraenoic acid [lysosome] => 12,15,18,21-tetracosatetraenoic acid [cytosol]. MAR09755, no gene assigned.
- 13,16,19-docosatrienoic acid [lysosome] => 13,16,19-docosatrienoic acid [cytosol]. MAR09756, no gene assigned.
- 7-palmitoleic acid [lysosome] => 7-palmitoleic acid [cytosol]. MAR09757, no gene assigned.
- 8,11-eicosadienoic acid [lysosome] => 8,11-eicosadienoic acid [cytosol]. MAR09758, no gene assigned.
- 9-eicosenoic acid [lysosome] => 9-eicosenoic acid [cytosol]. MAR09759, no gene assigned.
- 9-heptadecylenic acid [lysosome] => 9-heptadecylenic acid [cytosol]. MAR09760, no gene assigned.
- adrenic acid [lysosome] => adrenic acid [cytosol]. MAR09761, no gene assigned.
- arachidonate [lysosome] => arachidonate [cytosol]. MAR09762, no gene assigned. Closed in the default model.
- behenic acid [lysosome] => behenic acid [cytosol]. MAR09763, no gene assigned.
- cerotic acid [lysosome] => cerotic acid [cytosol]. MAR09764, no gene assigned.
- cis-cetoleic acid [lysosome] => cis-cetoleic acid [cytosol]. MAR09765, no gene assigned.
- cis-erucic acid [lysosome] => cis-erucic acid [cytosol]. MAR09766, no gene assigned.
- cis-gondoic acid [lysosome] => cis-gondoic acid [cytosol]. MAR09767, no gene assigned.
- cis-vaccenic acid [lysosome] => cis-vaccenic acid [cytosol]. MAR09768, no gene assigned.
- DHA [lysosome] => DHA [cytosol]. MAR09769, no gene assigned.
- dihomo-gamma-linolenate [lysosome] => dihomo-gamma-linolenate [cytosol]. MAR09770, no gene assigned.
- DPA [lysosome] => DPA [cytosol]. MAR09771, no gene assigned.
- eicosanoate [lysosome] => eicosanoate [cytosol]. MAR09772, no gene assigned.
- elaidate [lysosome] => elaidate [cytosol]. MAR09773, no gene assigned.
- EPA [lysosome] => EPA [cytosol]. MAR09774, no gene assigned.
- gamma-linolenate [lysosome] => gamma-linolenate [cytosol]. MAR09775, no gene assigned.
- henicosanoic acid [lysosome] => henicosanoic acid [cytosol]. MAR09776, no gene assigned.
- lauric acid [lysosome] => lauric acid [cytosol]. MAR09777, no gene assigned.
- lignocerate [lysosome] => lignocerate [cytosol]. MAR09778, no gene assigned.
- linoleate [lysosome] => linoleate [cytosol]. MAR09779, no gene assigned.
- linolenate [lysosome] => linolenate [cytosol]. MAR09780, no gene assigned. Closed in the default model.
- margaric acid [lysosome] => margaric acid [cytosol]. MAR09781, no gene assigned.
- mead acid [lysosome] => mead acid [cytosol]. MAR09782, no gene assigned.
- myristic acid [lysosome] => myristic acid [cytosol]. MAR09783, no gene assigned.
- nervonic acid [lysosome] => nervonic acid [cytosol]. MAR09784, no gene assigned.
- ATP [cytosol] + H2O [cytosol] + nervonic acid [cytosol] => ADP [cytosol] + H+ [cytosol] + nervonic acid [extracellular] + Pi [cytosol]. MAR00339, encoded by ABCA1. Closed in the default model.
- nervonic acid [extracellular] => nervonic acid [cytosol]. MAR00336, encoded by SLC27A6 or FABP3 or SLC27A1 or CD36 or SLC27A3 or FABP2 or FABP1 or FABP7 or FABP5 or SLC27A4 or FABP6 or FABP4 or FABP12 or FABP9.
- Na+ [extracellular] + nervonic acid [extracellular] => Na+ [cytosol] + nervonic acid [cytosol]. MAR08947 (EC 6.2.1.-), encoded by SLC27A6 or SLC27A1 or SLC27A3 or SLC27A4. Closed in the default model.
- ATP [cytosol] + H2O [cytosol] + nervonic acid [extracellular] => ADP [cytosol] + H+ [cytosol] + nervonic acid [cytosol] + Pi [cytosol]. Transport of 15-Tetracosenoate, Diffusion, encoded by SLC27A5 or SLC27A6 or SLC27A1 or SLC27A2 or SLC27A3 or SLC27A4. PMID 16868315, 17901542, 16357361, 17495600. Closed in the default model.
- nonadecylic acid [lysosome] => nonadecylic acid [cytosol]. MAR09785, no gene assigned.
- ATP [cytosol] + H2O [cytosol] + nonadecylic acid [cytosol] => ADP [cytosol] + H+ [cytosol] + nonadecylic acid [extracellular] + Pi [cytosol]. MAR00281, encoded by ABCA1. Closed in the default model.
- nonadecylic acid [extracellular] => nonadecylic acid [cytosol]. MAR00278, encoded by SLC27A6 or FABP3 or SLC27A1 or CD36 or SLC27A3 or FABP2 or FABP1 or FABP7 or FABP5 or SLC27A4 or FABP6 or FABP4 or FABP12 or FABP9.
- oleate [lysosome] => oleate [cytosol]. MAR09786, no gene assigned.
- ATP [cytosol] + H2O [cytosol] + oleate [cytosol] => ADP [cytosol] + H+ [cytosol] + oleate [extracellular] + Pi [cytosol]. MAR00265, encoded by ABCA1. PMID 16858612. Closed in the default model.
- oleate [extracellular] => oleate [cytosol]. MAR00262, encoded by SLC27A6 or FABP3 or SLC27A1 or CD36 or SLC27A3 or FABP2 or FABP1 or FABP7 or FABP5 or SLC27A4 or FABP6 or FABP4 or FABP12 or FABP9. PMID 12883891, 12856180, 11023036, 1554704, 18021224, 4553030, 793184, 8725559, 8781017, 12739169. Closed in the default model.
- Na+ [extracellular] + oleate [extracellular] => Na+ [cytosol] + oleate [cytosol]. MAR08940 (EC 6.2.1.-), encoded by SLC27A6 or SLC27A1 or SLC27A3 or SLC27A4. Closed in the default model.
- ATP [cytosol] + CoA [cytosol] + oleate [extracellular] => AMP [cytosol] + oleoyl-CoA [cytosol] + PPi [cytosol]. Uptake of Octadecenoate, encoded by SLC27A4. PMID 10518211, 20086080, 12856180, 26635907.
- oleoyl-CoA [cytosol] <=> oleoyl-CoA [peroxisome]. Fatty Acid Intracellular Transport, no gene assigned.
- oleoyl-CoA [cytosol] => oleoyl-CoA [mitochondria]. Postulated Transport Reaction (EC 2.3.1.86), no gene assigned. Closed in the default model.
- omega-3-arachidonic acid [lysosome] => omega-3-arachidonic acid [cytosol]. MAR09787, no gene assigned.
- ATP [cytosol] + H2O [cytosol] + omega-3-arachidonic acid [cytosol] => ADP [cytosol] + H+ [cytosol] + omega-3-arachidonic acid [extracellular] + Pi [cytosol]. MAR00359, encoded by ABCA1. Closed in the default model.
- omega-3-arachidonic acid [extracellular] => omega-3-arachidonic acid [cytosol]. MAR00356, encoded by SLC27A6 or FABP3 or SLC27A1 or CD36 or SLC27A3 or FABP2 or FABP1 or FABP7 or FABP5 or SLC27A4 or FABP6 or FABP4 or FABP12 or FABP9.
- palmitate [lysosome] => palmitate [cytosol]. MAR09788, no gene assigned.
- palmitolate [lysosome] => palmitolate [cytosol]. MAR09789, no gene assigned.
- pentadecylic acid [lysosome] => pentadecylic acid [cytosol]. MAR09790, no gene assigned.
- ATP [cytosol] + H2O [cytosol] + pentadecylic acid [cytosol] => ADP [cytosol] + H+ [cytosol] + pentadecylic acid [extracellular] + Pi [cytosol]. MAR00215, encoded by ABCA1. Closed in the default model.
- pentadecylic acid [extracellular] => pentadecylic acid [cytosol]. MAR00212, encoded by SLC27A6 or FABP3 or SLC27A1 or CD36 or SLC27A3 or FABP2 or FABP1 or FABP7 or FABP5 or SLC27A4 or FABP6 or FABP4 or FABP12 or FABP9.
- physeteric acid [lysosome] => physeteric acid [cytosol]. MAR09791, no gene assigned.
- ATP [cytosol] + H2O [cytosol] + physeteric acid [cytosol] => ADP [cytosol] + H+ [cytosol] + physeteric acid [extracellular] + Pi [cytosol]. MAR00211, encoded by ABCA1.
- physeteric acid [extracellular] => physeteric acid [cytosol]. MAR00208, encoded by SLC27A6 or FABP3 or SLC27A1 or CD36 or SLC27A3 or FABP2 or FABP1 or FABP7 or FABP5 or SLC27A4 or FABP6 or FABP4 or FABP12 or FABP9. Closed in the default model.
- stearate [lysosome] => stearate [cytosol]. MAR09792, no gene assigned.
- ATP [cytosol] + H2O [cytosol] + stearate [cytosol] => ADP [cytosol] + H+ [cytosol] + Pi [cytosol] + stearate [extracellular]. MAR00253, encoded by ABCA1. PMID 16858612.
- stearate [extracellular] => stearate [cytosol]. MAR00248, encoded by SLC27A6 or FABP3 or SLC27A1 or CD36 or SLC27A3 or FABP2 or FABP1 or FABP7 or FABP5 or SLC27A4 or FABP6 or FABP4 or FABP12 or FABP9. PMID 12883891, 12856180, 11023036, 1554704, 18021224, 4553030, 793184, 8725559, 8781017, 12739169. Closed in the default model.
- Na+ [extracellular] + stearate [extracellular] => Na+ [cytosol] + stearate [cytosol]. MAR08941 (EC 6.2.1.-), encoded by SLC27A6 or SLC27A1 or SLC27A3 or SLC27A4. Closed in the default model.
- ATP [cytosol] + CoA [cytosol] + stearate [extracellular] => AMP [cytosol] + PPi [cytosol] + stearoyl-CoA [cytosol]. Uptake of Octadecanoate (N-C18:0), no gene assigned. PMID 10518211, 20086080, 12856180, 26635907. Closed in the default model.
- stearoyl-CoA [cytosol] <=> stearoyl-CoA [peroxisome]. Fatty Acid Intracellular Transport (EC 2.4.99.7), no gene assigned.
- ATP [cytosol] + H2O [cytosol] + stearoyl-CoA [cytosol] => ADP [cytosol] + H+ [cytosol] + Pi [cytosol] + stearoyl-CoA [peroxisome]. Transport of Stearoyl Coenzyme A from Cytosol to Peroxisomes, encoded by ABCD1.
- stearidonic acid [lysosome] => stearidonic acid [cytosol]. MAR09793, encoded by SLC27A5.
- ATP [cytosol] + H2O [cytosol] + stearidonic acid [cytosol] => ADP [cytosol] + H+ [cytosol] + Pi [cytosol] + stearidonic acid [extracellular]. MAR00355, encoded by ABCA1. Closed in the default model.
- stearidonic acid [extracellular] => stearidonic acid [cytosol]. MAR00352, encoded by SLC27A6 or FABP3 or SLC27A1 or CD36 or SLC27A3 or FABP2 or FABP1 or FABP7 or FABP5 or SLC27A4 or FABP6 or FABP4 or FABP12 or FABP9.
- tricosanoic acid [lysosome] => tricosanoic acid [cytosol]. MAR09794, no gene assigned.
- ATP [cytosol] + H2O [cytosol] + tricosanoic acid [cytosol] => ADP [cytosol] + H+ [cytosol] + Pi [cytosol] + tricosanoic acid [extracellular]. MAR00329, encoded by ABCA1.
- tricosanoic acid [extracellular] => tricosanoic acid [cytosol]. MAR00326, encoded by SLC27A6 or FABP3 or SLC27A1 or CD36 or SLC27A3 or FABP2 or FABP1 or FABP7 or FABP5 or SLC27A4 or FABP6 or FABP4 or FABP12 or FABP9. Closed in the default model.
- tridecylic acid [lysosome] => tridecylic acid [cytosol]. MAR09795, no gene assigned.
- ATP [cytosol] + H2O [cytosol] + tridecylic acid [cytosol] => ADP [cytosol] + H+ [cytosol] + Pi [cytosol] + tridecylic acid [extracellular]. MAR00194, encoded by ABCA1. Closed in the default model.
- tridecylic acid [extracellular] => tridecylic acid [cytosol]. MAR00191, encoded by SLC27A6 or FABP3 or SLC27A1 or CD36 or SLC27A3 or FABP2 or FABP1 or FABP7 or FABP5 or SLC27A4 or FABP6 or FABP4 or FABP12 or FABP9.
- ximenic acid [lysosome] => ximenic acid [cytosol]. MAR09796, no gene assigned.
- ATP [cytosol] + H2O [cytosol] + ximenic acid [cytosol] => ADP [cytosol] + H+ [cytosol] + Pi [cytosol] + ximenic acid [extracellular]. MAR00347, encoded by ABCA1. Closed in the default model.
- ximenic acid [extracellular] => ximenic acid [cytosol]. MAR00344, encoded by SLC27A6 or FABP3 or SLC27A1 or CD36 or SLC27A3 or FABP2 or FABP1 or FABP7 or FABP5 or SLC27A4 or FABP6 or FABP4 or FABP12 or FABP9.
- ceramide pool [cytosol] => ceramide pool [Golgi apparatus]. MAR00731, encoded by CERT1. Closed in the default model.
- CoA [cytosol] <=> CoA [Golgi apparatus]. MAR00732, no gene assigned.
- UDP-galactose [cytosol] + UMP [Golgi apparatus] <=> UDP-galactose [Golgi apparatus] + UMP [cytosol]. MAR00918, encoded by SLC35A3 or SLC35D2 or SLC35B4 or SLC35D2-HSD17B3.
- UMP [cytosol] <=> UMP [lysosome]. MAR07715, no gene assigned.
- UDP-glucuronate [cytosol] + UMP [Golgi apparatus] <=> UDP-glucuronate [Golgi apparatus] + UMP [cytosol]. MAR07204, no gene assigned.
- UDP-N-acetyl-D-galactosamine [cytosol] + UMP [Golgi apparatus] <=> UDP-N-acetyl-D-galactosamine [Golgi apparatus] + UMP [cytosol]. MAR07433, encoded by SLC35A2.
- UDP-N-acetylglucosamine [cytosol] + UMP [Golgi apparatus] <=> UDP-N-acetylglucosamine [Golgi apparatus] + UMP [cytosol]. MAR07434, encoded by SLC35D2 or SLC35D2-HSD17B3.
- UDP-glucose [cytosol] + UMP [endoplasmic reticulum] <=> UDP-glucose [endoplasmic reticulum] + UMP [cytosol]. MAR04879, no gene assigned. PMID 9759482.
- UDP-glucuronate [cytosol] + UMP [endoplasmic reticulum] <=> UDP-glucuronate [endoplasmic reticulum] + UMP [cytosol]. MAR04880, encoded by SLC35D1. PMID 9759482.
- UMP [cytosol] => UMP [endoplasmic reticulum]. MAR08859, no gene assigned. Closed in the default model.
- UDP-N-acetylglucosamine [cytosol] + UMP [endoplasmic reticulum] => UDP-N-acetylglucosamine [endoplasmic reticulum] + UMP [cytosol]. MAR04881, encoded by SLC35D2 or SLC35D2-HSD17B3. PMID 12759756, 17466261, 9759482.
- UDP-galactose [cytosol] + UMP [endoplasmic reticulum] => UDP-galactose [endoplasmic reticulum] + UMP [cytosol]. MAR06385, encoded by SLC35A2. PMID 12759756. Closed in the default model.
- H2O [cytosol] <=> H2O [Golgi apparatus]. MAR04892, no gene assigned.
- disialyl-T antigen [Golgi apparatus] => disialyl-T antigen [cytosol]. MAR04955, no gene assigned. Closed in the default model.
- disialyl-T antigen [cytosol] => disialyl-T antigen [extracellular]. MAR07173, no gene assigned. Closed in the default model.
- Xyl-L-Ser-[protein] [endoplasmic reticulum] => Xyl-L-Ser-[protein] [Golgi apparatus]. MAR07201, no gene assigned.
- [protein]-L-serine [cytosol] => [protein]-L-serine [Golgi apparatus]. MAR07431, no gene assigned. Closed in the default model.
- sialyl-Tn antigen [Golgi apparatus] => sialyl-Tn antigen [cytosol]. MAR07437, no gene assigned. Closed in the default model.
- sialyl-Tn antigen [cytosol] => sialyl-Tn antigen [extracellular]. MAR07184, no gene assigned. Closed in the default model.